Secondary transporters in an organism or community that the file does not name
Subsystem of SRR9275015.asm1 (Gibbons-Lab/2021_microbiome_course_data), a genome-scale metabolic model of an organism or community that the file does not name. It holds 7 reactions and 4 genes.
The model file names no subsystems; reactions are grouped by the subsystem or pathway that their identifiers have in BiGG, VMH, KEGG or MetaCyc, so a group may be only a fragment of its pathway.

1. CELBt2
   Cellobiose [extracellular space] + H+ [extracellular space] => Cellobiose [cytosol] + H+ [cytosol]
   Genes: k141_51_52

2. GALt2_3
   Beta D-Galactose [extracellular space] + H+ [extracellular space] => Beta D-Galactose [cytosol] + H+ [cytosol]
   Genes: k141_51_52

3. GLCAt2
   Alpha D-glucose [extracellular space] + H+ [extracellular space] => Alpha D-glucose [cytosol] + H+ [cytosol]
   Genes: k141_51_52

4. MALt3r
   H+ [extracellular space] + L-Malate [cytosol] => H+ [cytosol] + L-Malate [extracellular space]
   Genes: k141_59_101

5. NAt6
   H+ [extracellular space] + Sodium [extracellular space] => H+ [cytosol] + Sodium [cytosol]
   Genes: k141_66_74

6. D sorbitol transport in via proton symport
   H+ [extracellular space] + D-Sorbitol [extracellular space] => H+ [cytosol] + D-Sorbitol [cytosol]
   Genes: k141_51_52

7. XANt3
   Uracil [extracellular space] + Xanthine [extracellular space] => Uracil [cytosol] + Xanthine [cytosol]
   Genes: k141_49_7